# Cardiolipin Biosynthesis CL(a-13:0/i-14:0/i-17:0/a-25:0) (SMP0046101, PW047007)

Organism: Homo sapiens
Category: Disease

## Summary
Cardiolipin (CL) is an important component of the inner mitochondrial membrane where it constitutes about 20% of the total lipid composition. It is essential for the optimal function of numerous enzymes that are involved in mitochondrial energy metabolism. (Wikipedia) Cardiolipin biosynthesis occurs mainly in the mitochondria, but there also exists an alternative synthesis route for CDP-diacylglycerol that takes place in the endoplasmic reticulum. This second route may supplement this pathway. All membrane-localized enzymes are coloured dark green in the image. First, dihydroxyacetone phosphate (or glycerone phosphate) from glycolysis is used by the cytosolic enzyme glycerol-3-phosphate dehydrogenase [NAD(+)] to synthesize sn-glycerol 3-phosphate. Second, the mitochondrial outer membrane enzyme glycerol-3-phosphate acyltransferase esterifies an acyl-group to the sn-1 position of sn-glycerol 3-phosphate to form 1-acyl-sn-glycerol 3-phosphate (lysophosphatidic acid or LPA). Third, the enzyme 1-acyl-sn-glycerol-3-phosphate acyltransferase converts LPA into phosphatidic acid (PA or 1,2-diacyl-sn-glycerol 3-phosphate) by esterifying an acyl-group to the sn-2 position of the glycerol backbone. PA is then transferred to the inner mitochondrial membrane to continue cardiolipin synthesis. Fourth, magnesium-dependent phosphatidate cytidylyltransferase catalyzes the conversion of PA into CDP-diacylglycerol. Fifth, CDP-diacylglycerol--glycerol-3-phosphate 3-phosphatidyltransferase synthesizes phosphatidylglycerophosphate (PGP). Sixth, phosphatidylglycerophosphatase and protein-tyrosine phosphatase dephosphorylates PGP to form phosphatidylglycerol (PG). Last, cardiolipin synthase catalyzes the synthesis of cardiolipin by transferring a phosphatidyl group from a second CDP-diacylglycerol to PG. It requires a divalent metal cation cofactor. Newly synthesized cardiolipins undergo remodeling, a process carried out by the enzyme tafazzin. A mutated tafazzin gene disrupts this post-synthetic remodeling and causes Barth syndrome (BTHS), an X-linked human disease (PMID: 16973164). BTHS patients seem to lack acyl specificity and consequently, many potential cardiolipin species can exist (PMID: 16226238).

## Proteins
Phosphatidate cytidylyltransferase 2 (CDS2, O95674); Cardiolipin synthase (CRLS1, Q9UJA2); CDP-diacylglycerol--glycerol-3-phosphate 3-phosphatidyltransferase, mitochondrial (PGS1, Q32NB8); Glycerol-3-phosphate acyltransferase 1, mitochondrial (GPAM, Q9HCL2); Glycerol-3-phosphate dehydrogenase [NAD(+)], cytoplasmic (GPD1, P21695); Phosphatidylglycerophosphatase and protein-tyrosine phosphatase 1 (PTPMT1, Q8WUK0); 1-acyl-sn-glycerol-3-phosphate acyltransferase epsilon (AGPAT5, Q9NUQ2)

## Metabolites
Anteisotridecanoyl-CoA; CDP-DG(a-13:0/i-14:0); CDP-DG(i-17:0/a-25:0); CL(a-13:0/i-14:0/i-17:0/a-25:0); Coenzyme A; Cytidine monophosphate; Cytidine triphosphate; Dihydroxyacetone phosphate; Glycerol 3-phosphate; Hydrogen Ion; Isotetradecanoyl-CoA; LPA(a-13:0/0:0); NAD; NADH; PA(a-13:0/i-14:0); PG(a-13:0/i-14:0); PGP(a-13:0/i-14:0); Phosphate; Pyrophosphate; Water

## Reactions and transport
1. NADH + Dihydroxyacetone phosphate + Hydrogen Ion => NAD + Glycerol 3-phosphate; enzyme: Glycerol-3-phosphate dehydrogenase [NAD(+)], cytoplasmic (GPD1)
2. Anteisotridecanoyl-CoA + Glycerol 3-phosphate => Coenzyme A + LPA(a-13:0/0:0); enzyme: Glycerol-3-phosphate acyltransferase 1, mitochondrial (GPAM)
3. LPA(a-13:0/0:0) + Isotetradecanoyl-CoA => Coenzyme A + PA(a-13:0/i-14:0); enzyme: 1-acyl-sn-glycerol-3-phosphate acyltransferase epsilon (AGPAT5)
4. Cytidine triphosphate + PA(a-13:0/i-14:0) => CDP-DG(a-13:0/i-14:0) + Pyrophosphate; enzyme: Phosphatidate cytidylyltransferase 2 (CDS2); EC 2.7.7.41
5. CDP-DG(a-13:0/i-14:0) + Glycerol 3-phosphate => Cytidine monophosphate + PGP(a-13:0/i-14:0); enzyme: CDP-diacylglycerol--glycerol-3-phosphate 3-phosphatidyltransferase, mitochondrial (PGS1); EC 2.7.8.5
6. Water + PGP(a-13:0/i-14:0) => PG(a-13:0/i-14:0) + Phosphate; enzyme: Phosphatidylglycerophosphatase and protein-tyrosine phosphatase 1 (PTPMT1)
7. CDP-DG(i-17:0/a-25:0) + PG(a-13:0/i-14:0) => Cytidine monophosphate + CL(a-13:0/i-14:0/i-17:0/a-25:0); enzyme: Cardiolipin synthase (CRLS1)

## Linked pathways
Glycolysis via Dihydroxyacetone phosphate

## References
PMID 16678169, PMID 21173190, PMID 22409430, PMID 18238778, PMID 16460752, PMID 24549054, PMID 7772607, PMID 14702039, PMID 17974005